One subsystem of PC9.15_draft (dr-richard-barker/Myco_tissue_RNAseq), a genome-scale metabolic model of an organism or community that the file does not name: 25 reactions and 32 genes.
The model file names no subsystems; reactions are grouped by the subsystem or pathway that their identifiers have in BiGG, VMH, KEGG or MetaCyc, so a group may be only a fragment of its pathway.

- Ornithine + 2-Oxoglutarate ⇌ L-Glutamate + L-Glutamate5-semialdehyde in the cytosol. L-Ornithine:2-oxo-acid aminotransferase (EC 2.6.1.13), encoded by KAJ8690384.1.
- L-Glutamate + ATP ⇌ L-Glutamyl 5-phosphate + ADP in the cytosol. ATP:L-glutamate 5-phosphotransferase (EC 2.7.2.11), encoded by KAJ8699250.1.
- NADPH + H+ + L-Glutamyl 5-phosphate → NADP + Phosphate + L-Glutamate5-semialdehyde in the cytosol. L-glutamate-5-semialdehyde:NADP+ 5-oxidoreductase (phosphorylating) (EC 1.2.1.41), encoded by KAJ8694726.1.
- L-Glutamate5-semialdehyde + H2O + NAD ⇌ NADH + L-Glutamate + 2 H+ in the cytosol. L-Glutamate 5-semialdehyde:NAD+ oxidoreductase (EC 1.2.1.88, 1.5.1.12), encoded by KAJ8698816.1.
- Acetyl-CoA + L-Glutamate → N-Acetyl-L-glutamate + CoA + H+ in the cytosol. Acetyl-CoA:L-glutamate N-acetyltransferase (EC 2.3.1.1), encoded by KAJ8702408.1.
- ATP + N-Acetyl-L-glutamate ⇌ n-acetylglutamyl-phosphate + ADP in the cytosol. ATP:N-acetyl-L-glutamate 5-phosphotransferase (EC 2.7.2.8), encoded by KAJ8689514.1.
- NADP + Phosphate + 2-Acetamido-5-oxopentanoate ⇌ NADPH + H+ + n-acetylglutamyl-phosphate in the cytosol. N-acetyl-L-glutamate-5-semialdehyde:NADP+ 5-oxidoreductase (phosphrylating) (EC 1.2.1.38), encoded by KAJ8689514.1.
- N-Acetylornithine + 2-Oxoglutarate ⇌ 2-Acetamido-5-oxopentanoate + L-Glutamate in the cytosol. N2-Acetyl-L-ornithine:2-oxoglutarate aminotransferase (EC 2.6.1.11), encoded by KAJ8698025.1 or KAJ8698026.1.
- N2-Succinyl-L-ornithine + 2-Oxoglutarate ⇌ N-Succinyl-L-glutamate 5-semialdehyde + L-Glutamate in the cytosol. N2-succinyl-L-ornithine:2-oxoglutarate 5-aminotransferase (EC 2.6.1.13, 2.6.1.81), encoded by KAJ8690384.1.
- (2S,4R)-2-amino-4-hydroxypentanedioate + 2-Oxoglutarate ⇌ L-Glutamate + (2R)-2-hydroxy-4-oxopentanedioate in the cytosol. L-erythro-4-Hydroxyglutamate:2-oxoglutarate aminotransferase (EC 2.6.1.1, 2.6.1.23), encoded by KAJ8700272.1 or KAJ8700273.1.
- (2R)-2-hydroxy-4-oxopentanedioate ⇌ Pyruvate + Glyoxalate in the cytosol. D-4-Hydroxy-2-oxoglutarate glyoxylate-lyase (EC 4.1.1.3, 4.1.2.14, 4.1.3.16), encoded by KAJ8692232.1.
- Pyruvate + L-Arginine ⇌ 2-Oxo-5-guanidinopentanoate + L-Alanine in the cytosol. L-arginine:pyruvate aminotransferase (EC 2.6.1.84), encoded by KAJ8691022.1.
- Ornithine + H+ → Putrescine + CO2 in the cytosol. L-ornithine carboxy-lyase (putrescine-forming) (EC 4.1.1.17), encoded by KAJ8692261.1.
- Agmatine + H2O → Urea + Putrescine in the cytosol. Agmatine amidinohydrolase (EC 3.5.3.11), encoded by KAJ8695530.1 or KAJ8701728.1 or KAJ8702036.1.
- Urea + ATP + H2CO3 ⇌ Allophanate + ADP + Phosphate + H+ in the cytosol. Urea:carbon-dioxide ligase (ADP-forming) (EC 6.3.4.6), encoded by KAJ8695773.1.
- L-Proline + NAD ⇌ 1-Pyrroline-5-carboxylate + NADH + 2 H+ in the cytosol. L-Proline:NAD+ 5-oxidoreductase (EC 1.5.1.2), encoded by KAJ8700291.1.
- NADP + L-Proline ⇌ NADPH + 2 H+ + 1-Pyrroline-5-carboxylate in the cytosol. L-Proline:NADP+ 5-oxidoreductase (EC 1.5.1.2), encoded by KAJ8700291.1.
- Ornithine + Carbamoylphosphate → Citrulline + Phosphate + H+ in the cytosol. Carbamoyl-phosphate:L-ornithine carbamoyltransferase (EC 2.1.3.3), encoded by KAJ8693940.1.
- 4-Aminobutanal + H2O + NADP ⇌ GABA + NADPH + 2 H+ in the cytosol. 4-Aminobutyraldehyde:NAD+ oxidoreductase (EC 1.2.1.3), encoded by KAJ8689677.1 or KAJ8689691.1 or KAJ8689692.1 or KAJ8693843.1 or KAJ8696414.1 or KAJ8696415.1 or KAJ8698209.1.
- H2O + NAD + 4-Aminobutanal ⇌ NADH + 2 H+ + GABA in the cytosol. 4-aminobutanal:NAD+ 1-oxidoreductase (EC 1.2.1.-, 1.2.1.19, 1.2.1.3), encoded by KAJ8689677.1 or KAJ8689691.1 or KAJ8689692.1 or KAJ8693843.1 or KAJ8696414.1 or KAJ8696415.1 or KAJ8698209.1.
- 4-Guanidinobutanamide + H2O → 4-Guanidinobutanoate + NH3 in the cytosol. 4-Guanidinobutanamide amidohydrolase (EC 3.5.1.4), encoded by KAJ8691825.1 or KAJ8701513.1 or KAJ8702300.1 or KAJ8702301.1.
- trans-4-Hydroxy-L-proline + NAD ⇌ 3-Hydroxy-L-1-pyrroline-5-carboxylate + NADH + 2 H+ in the cytosol. trans-4-Hydroxy-L-proline:NAD+ 5-oxidoreductase (EC 1.5.1.2), encoded by KAJ8700291.1.
- NADP + trans-4-Hydroxy-L-proline ⇌ NADPH + 2 H+ + 3-Hydroxy-L-1-pyrroline-5-carboxylate in the cytosol. trans-4-Hydroxy-L-proline:NADP+ 5-oxidoreductase (EC 1.5.1.2), encoded by KAJ8700291.1.
- N4-Acetylaminobutanal + H2O + NAD ⇌ 4-Acetamidobutanoate + NADH + 2 H+ in the cytosol. N4-Acetylaminobutanal:NAD+ oxidoreductase (EC 1.2.1.3), encoded by KAJ8689677.1 or KAJ8689691.1 or KAJ8689692.1 or KAJ8693843.1 or KAJ8696414.1 or KAJ8696415.1 or KAJ8698209.1.
- L-Proline → H2O in the cytosol. rxn05776 (EC 3.4.11.5), encoded by KAJ8692520.1 or KAJ8701673.1.

Genes: KAJ8699250.1, KAJ8698816.1, KAJ8702408.1, KAJ8690384.1, KAJ8692261.1, KAJ8695773.1, KAJ8695530.1, KAJ8701728.1, KAJ8702036.1, KAJ8700291.1, KAJ8693940.1, KAJ8689677.1, KAJ8689691.1, KAJ8689692.1, KAJ8693843.1, KAJ8696414.1, KAJ8696415.1, KAJ8698209.1, KAJ8698025.1, KAJ8698026.1, KAJ8689514.1, KAJ8691825.1, KAJ8701513.1, KAJ8702300.1, KAJ8702301.1, KAJ8694726.1, KAJ8692520.1, KAJ8701673.1, KAJ8691022.1, KAJ8692232.1, KAJ8700272.1, KAJ8700273.1

Subsystem: Arginine and proline metabolism